Betalain biosynthesis in Rhizobium etli (strain CFN 42 / ATCC 51251)
Subsystem of Path2Models BMID000000141631, a genome-scale metabolic model of Rhizobium etli (strain CFN 42 / ATCC 51251). It holds 3 reactions and 2 genes.
The model assigns no subsystems; reactions are grouped by the KEGG pathway of their KEGG reaction, so a group may be only a fragment of its pathway. Arrows are two-way because the pipeline did not curate directions.

- dioxygen + 2 L-tyrosine zwitterion <-> 2 L-dopa zwitterion in the intracellular. 1,2-Benzenediol:oxygen oxidoreductase (EC 1.10.3.1, 1.14.18.1), encoded by RHE_PD00076 or MetaCyc_GJJ0_5259_MONOMER. KEGG R00031, R00731.
- L-dopa zwitterion + dioxygen + L-tyrosine zwitterion <-> L-dopaquinone zwitterion + H2O + L-dopa zwitterion in the intracellular. L-Tyrosine,L-dopa:oxygen oxidoreductase (EC 1.10.3.1, 1.14.18.1), encoded by RHE_PD00076. KEGG R02078.
- H(+) + leucodopachrome <-> L-dopaquinone zwitterion in the intracellular. R02962, no gene assigned. KEGG R02962.

Genes: RHE_PD00076, MetaCyc_GJJ0_5259_MONOMER